formaldehyde assimilation III (dihydroxyacetone cycle) in Isoalcanivorax pacificus
Subsystem of Alcanivorax-pacificus (paromita98/RECONSTRUCTION-OF-GENOME-SCALE-METABOLIC-MODEL), a genome-scale metabolic model of Isoalcanivorax pacificus. It holds 27 reactions and 9 genes.

1. D-Fructose-1,6-bisphosphate 1-phosphohydrolase, EC 3.1.3.11
   H2O + D-fructose-1,6-bisphosphate → Phosphate + D-fructose-6-phosphate  (cytosol)

2. D-Fructose 6-phosphate:D-glyceraldehyde-3-phosphate glycolaldehyde transferase, EC 2.2.1.1
   D-fructose-6-phosphate + Glyceraldehyde3-phosphate ⇌ D-Xylulose5-phosphate + D-Erythrose4-phosphate  (cytosol)
   Genes: NZ_CP004387_1_176378_178381

3. D-Xylulose-5-phosphate:formaldehyde glycolaldehydetransferase, EC 2.2.1.3
   Formaldehyde + D-Xylulose5-phosphate → Glycerone + Glyceraldehyde3-phosphate  (cytosol)
   Genes: NZ_CP004387_1_176372_178378

4. D-glyceraldehyde-3-phosphate aldose-ketose-isomerase, EC 5.3.1.1
   Glyceraldehyde3-phosphate ⇌ Glycerone-phosphate  (cytosol)
   Genes: NZ_CP004387_1_3704434_3703697

5. D-fructose-1,6-bisphosphate D-glyceraldehyde-3-phosphate-lyase (glycerone-phosphate-forming), EC 4.1.2.13, 4.1.2.7
   D-fructose-1,6-bisphosphate ⇌ Glycerone-phosphate + Glyceraldehyde3-phosphate  (cytosol)

6. Sedoheptulose 1,7-bisphosphate D-glyceraldehyde-3-phosphate-lyase, EC 4.1.2.13, 4.1.2.7
   Sedoheptulose 1,7-bisphosphate ⇌ Glycerone-phosphate + D-Erythrose4-phosphate  (cytosol)

7. D-Fructose 1-phosphate D-glyceraldehyde-3-phosphate-lyase, EC 4.1.2.13, 4.1.2.7
   D-fructose-1-phosphate ⇌ Glycerone-phosphate + D-Glyceraldehyde  (cytosol)

8. beta-D-fructose-1,6-bisphosphate D-glyceraldehyde-3-phosphate-lyase (glycerone-phosphate-forming), EC 4.1.2.13, 4.1.2.7
   1,6-di-O-phosphonato-beta-D-fructofuranose ⇌ Glycerone-phosphate + Glyceraldehyde3-phosphate  (cytosol)

9. D-Glyceraldehyde-3-phosphate:NAD+ oxidoreductase(phosphorylating), EC 1.2.1.12
   Phosphate + NAD + Glyceraldehyde3-phosphate ⇌ H+ + NADH + 1,3-Bisphospho-D-glycerate  (cytosol)
   Genes: NZ_CP004387_1_178389_179402 or NZ_CP004387_1_2243394_2241985

10. ATP:3-phospho-D-glycerate 1-phosphotransferase, EC 2.7.2.3
   ATP + 3-Phosphoglycerate ⇌ ADP + 1,3-Bisphospho-D-glycerate  (cytosol)
   Genes: NZ_CP004387_1_179544_180698

11. Sedoheptulose-7-phosphate:D-glyceraldehyde-3-phosphate glycolaldehyde transferase, EC 2.2.1.1
   Glyceraldehyde3-phosphate + Sedoheptulose7-phosphate ⇌ ribose-5-phosphate + D-Xylulose5-phosphate  (cytosol)
   Genes: NZ_CP004387_1_176378_178381

12. D-ribose-5-phosphate aldose-ketose-isomerase, EC 5.3.1.6
   ribose-5-phosphate ⇌ D-Ribulose5-phosphate  (cytosol)
   Genes: NZ_CP004387_1_192846_192196

13. D-Ribulose-5-phosphate 3-epimerase, EC 5.1.3.1
   D-Ribulose5-phosphate ⇌ D-Xylulose5-phosphate  (cytosol)
   Genes: NZ_CP004387_1_3340496_3339825

14. D-xylulose-5-phosphate:thiamin diphosphate glycolaldehydetransferase, EC 2.2.1.1
   TPP + D-Xylulose5-phosphate ⇌ Glyceraldehyde3-phosphate + 2-(1,2-Dihydroxyethyl)-TPP  (cytosol)
   Genes: NZ_CP004387_1_176378_178381

15. sedoheptulose-7-phosphate:D-glyceraldehyde-3-phosphate glyceronetransferase, EC 2.2.1.2
   Glyceraldehyde3-phosphate + Sedoheptulose7-phosphate ⇌ D-fructose-6-phosphate + D-Erythrose4-phosphate  (cytosol)
   Genes: NZ_CP004387_1_1761824_1760889

16. beta-D-Fructose 6-phosphate:D-glyceraldehyde-3-phosphate glycolaldehyde transferase, EC 2.2.1.1
   Glyceraldehyde3-phosphate + 6-O-phosphonato-beta-D-fructofuranose ⇌ D-Xylulose5-phosphate + D-Erythrose4-phosphate  (cytosol)
   Genes: NZ_CP004387_1_176378_178381

17. Sedoheptulose-7-phosphate:D-glyceraldehyde-3-phosphate glycolaldehyde transferase, EC 2.2.1.1
   Glyceraldehyde3-phosphate + Sedoheptulose7-phosphate ⇌ D-Xylulose5-phosphate + alpha-D-Ribose 5-phosphate  (cytosol)
   Genes: NZ_CP004387_1_176378_178381

18. D-ribose-5-phosphate aldose-ketose-isomerase, EC 5.3.1.6
   alpha-D-Ribose 5-phosphate ⇌ D-Ribulose5-phosphate  (cytosol)
   Genes: NZ_CP004387_1_192846_192196

19. sedoheptulose-7-phosphate:D-glyceraldehyde-3-phosphate glycolaldehydetransferase, EC 2.2.1.1
   Aminofructose 6-phosphate + alpha-D-Ribose 5-phosphate ⇌ Sedoheptulose7-phosphate + Iminoerythrose 4-phosphate  (cytosol)
   Genes: NZ_CP004387_1_176378_178381

20. sedoheptulose-7-phosphate:D-glyceraldehyde-3-phosphate glycolaldehydetransferase, EC 2.2.1.1
   ribose-5-phosphate + Aminofructose 6-phosphate ⇌ Sedoheptulose7-phosphate + Iminoerythrose 4-phosphate  (cytosol)
   Genes: NZ_CP004387_1_176378_178381

21. D-Sedoheptulose-7-phosphate:thiamin diphosphate glycolaldehydetransferase, EC 2.2.1.1
   TPP + Sedoheptulose7-phosphate ⇌ ribose-5-phosphate + 2-(1,2-Dihydroxyethyl)-TPP  (cytosol)
   Genes: NZ_CP004387_1_176378_178381

22. alpha,beta-Dihydroxyethyl-TPP:formaldehyde glycolaldehydetransferase, EC 2.2.1.3
   Formaldehyde + 2-(1,2-Dihydroxyethyl)-TPP → TPP + Glycerone  (cytosol)
   Genes: NZ_CP004387_1_176372_178378

23. D-Sedoheptulose-7-phosphate:thiamin diphosphate glycolaldehydetransferase, EC 2.2.1.1
   TPP + Sedoheptulose7-phosphate ⇌ 2-(1,2-Dihydroxyethyl)-TPP + alpha-D-Ribose 5-phosphate  (cytosol)
   Genes: NZ_CP004387_1_176378_178381

24. ATP:glycerone phosphotransferase, EC 2.7.1.29
   ATP + Glycerone → H+ + ADP + Glycerone-phosphate  (cytosol)

25. beta-D-Fructose 1,6-bisphosphate 1-phosphohydrolase, EC 3.1.3.11
   H2O + 1,6-di-O-phosphonato-beta-D-fructofuranose → Phosphate + 6-O-phosphonato-beta-D-fructofuranose  (cytosol)

26. Fructose-bisphosphatase, EC 3.1.3.11
   H2O + 1,6-di-O-phosphonato-beta-D-fructofuranose → Phosphate + D-fructose-6-phosphate  (cytosol)

27. Ribulose Phosphate 3 Epimerase, EC 5.1.3.1
   L-ribulose-5-phosphate ⇌ L-Xylulose 5-phosphate  (cytosol)
   Genes: NZ_CP004387_1_3340496_3339825

Genes: NZ_CP004387_1_3704434_3703697, NZ_CP004387_1_192846_192196, NZ_CP004387_1_178389_179402, NZ_CP004387_1_2243394_2241985, NZ_CP004387_1_176378_178381, NZ_CP004387_1_176372_178378, NZ_CP004387_1_179544_180698, NZ_CP004387_1_3340496_3339825, NZ_CP004387_1_1761824_1760889